AGORA2 Prevotella denticola F0289: CoA synthesis
Organism: Prevotella denticola F0289
11 reactions and 9 genes.
Reactions are grouped by the subsystem they have in other AGORA2 strains.

- apoprotein + CoA → acyl carrier protein + H+ + adenosine 3,5-bismonophosphate(4-) in the cytoplasm. acyl-carrier protein synthase (EC 2.7.8.7), encoded by g.3366.peg.1476.
- beta-alanine + ATP + (R)-Pantoate → AMP + H+ + (R)-Pantothenate + Diphosphate in the cytoplasm. pantothenate synthase (EC 6.3.2.1), encoded by 767031.3.2432.peg.
- ATP + (R)-Pantothenate → D-4-Phosphopantothenate + ADP + H+ in the cytoplasm. Pantothenate Kinase (EC 2.7.1.33), encoded by 767031.3.200_8.peg.
- D-4-Phosphopantothenate + ATP + L-cysteine → N-((R)-4-Phosphopantothenoyl)-L-cysteine + AMP + H+ + Diphosphate in the cytoplasm. Phosphopantothenate-Cysteine Ligase (EC 6.3.2.-, 6.3.2.5), encoded by 767031.3.peg.1280.
- N-((R)-4-Phosphopantothenoyl)-L-cysteine + H+ → CO2 + Pantetheine 4-phosphate in the cytoplasm. Phosphopantothenoylcysteine Decarboxylase (EC 4.1.1.36), encoded by 767031.3.1280.peg.
- ATP + H+ + Pantetheine 4-phosphate → Dephospho-CoA + Diphosphate in the cytoplasm. Phosphopantetheine Adenylyltransferase (Ec 2.7.7.3), encoded by 767031.3.647_15.peg.
- ATP + Dephospho-CoA → ADP + CoA + H+ in the cytoplasm. Dephospho Coenzyme A Kinase (EC 2.7.1.24), encoded by 767031.3.1696_12.peg.
- ATP + pantetheine ⇌ ADP + H+ + Pantetheine 4-phosphate in the cytoplasm. ATP:Pantothenate 4-Phosphotransferase (EC 2.7.1.33), encoded by 767031.3.200_8.peg.
- D-4-Phosphopantothenate + CTP + L-cysteine → N-((R)-4-Phosphopantothenoyl)-L-cysteine + CMP + H+ + Diphosphate in the cytoplasm. (R)-4-Phosphopantothenate:L-Cysteine Ligase Ec:6.3.2.5, encoded by 767031.3.1280.peg.
- 2-Dehydropantoate ⇌ 3-methyl-2-oxobutanoate + formaldehyde in the cytoplasm. 2 dehydropantoate formaldehyde lyase 3 methyl 2 oxobutanoate forming, encoded by g.3366.peg.1389.
- 3-methyl-2-oxobutanoate + H2O + 5,10-Methylenetetrahydrofolate → 2-Dehydropantoate + 5,6,7,8-Tetrahydrofolate in the cytoplasm. 3-methyl-2-oxobutanoate hydroxymethyltransferase (EC 2.1.2.11), encoded by 767031.3.2401.peg.